Drug metabolism in Acinetobacter baumannii OIFC110
Subsystem of AGORA2 Acinetobacter baumannii OIFC110, a genome-scale metabolic model of Acinetobacter baumannii OIFC110, version 2.01. It holds 6 reactions and 2 genes.

- Chloramphenicol + proton + Nicotinamide adenine dinucleotide phosphate - reduced ⇌ Water + Nicotinamide adenine dinucleotide phosphate + Nitrosochloramphenicol in the cytosol. Chloramphenicol Microbiota nitroreduction, encoded by 903910.3.2446.peg or 903910.3.3214.peg.
- 4 proton [cytosol] + 0.5 O2 [cytosol] + Ubiquinol-8 [cytosol] → Water [cytosol] + 4 proton [periplasm] + Ubiquinone-8 [cytosol]. Cytochrome Cbb3 oxidase (Ubiquinol), periplasmatic, no gene assigned.
- Clonazepam + 3 proton + 3 Nicotinamide adenine dinucleotide phosphate - reduced ⇌ 7-Aminoclonazepam + 2 Water + 3 Nicotinamide adenine dinucleotide phosphate in the cytosol. Clonazepam Microbiota nitroreduction, encoded by 903910.3.2446.peg or 903910.3.3214.peg.
- ATP [cytosol] + Water [cytosol] + potassium [periplasm] → ADP [cytosol] + proton [periplasm] + potassium [cytosol] + hydrogenphosphate [cytosol]. H+/K+ Gastric/Non-Gastric P-ATPase And ABC ATPase, periplasmatic (EC 3.6.3.10, 3.6.3.12), no gene assigned.
- 3 proton + 3 Nicotinamide adenine dinucleotide phosphate - reduced + Nitrazepam, Benzalin, Neozepam ⇌ 7-Amino Nitrozepam + 2 Water + 3 Nicotinamide adenine dinucleotide phosphate in the cytosol. Nitrazepam Microbiota nitroreduction, encoded by 903910.3.2446.peg or 903910.3.3214.peg.
- 2 proton [periplasm] + Nicotinamide adenine dinucleotide - reduced [cytosol] + Nicotinamide adenine dinucleotide phosphate [cytosol] → 2 proton [cytosol] + Nicotinamide adenine dinucleotide [cytosol] + Nicotinamide adenine dinucleotide phosphate - reduced [cytosol]. NAD(P) transhydrogenase, periplasmatic (EC 1.6.1.1), no gene assigned.

Genes: 903910.3.2446.peg, 903910.3.3214.peg